Pyrimidine synthesis in Bacteroides pyogenes JCM 6292
Subsystem of AGORA2 Bacteroides pyogenes JCM 6292, a genome-scale metabolic model of Bacteroides pyogenes JCM 6292, version 2.01. It holds 10 reactions and 9 genes.

reaction | equation | compartment | EC | gene rule | PMID
ASPCT: aspartate carbamoyltransferase | L-aspartate + Carbamoyl phosphate => N-Carbamoyl-L-aspartate + H+ + phosphate | cytosol | 2.1.3.2 | JCM6292_RS08445 or JCM6292_RS08440 | -
DHORTS: Dihydroorotase | (S)-dihydroorotate + H2O <=> N-Carbamoyl-L-aspartate + H+ | cytosol | 3.5.2.3 | JCM6292_RS00120 | -
DHORD2: dihydoorotic acid dehydrogenase (quinone8) | (S)-dihydroorotate + Ubiquinone-8 => Orotate + Ubiquinol-8 | cytosol | 1.3.5.2 | JCM6292_RS06790 and unknown gene | -
OROTPT: Orotidine-5-phosphate pyrophosphate phosphoribosyltransferase | Orotate + 5-Phospho-alpha-D-ribose 1-diphosphate => Orotidine 5-phosphate + Diphosphate | cytosol | 2.4.2.10 | JCM6292_RS10225 | -
OMPDC: Orotidine-5-Phosphate Decarboxylase | H+ + Orotidine 5-phosphate => CO2 + UMP | cytosol | 4.1.1.23 | JCM6292_RS05275 | -
DHORD5: dihydroorotic acid (menaquinone-8) | (S)-dihydroorotate + Menaquinone 8 => Menaquinol 8 + Orotate | cytosol | 1.3.5.2 | JCM6292_RS06790 and unknown gene | -
URIK1: Uridine Kinase (ATP:Uridine) | ATP + Uridine => ADP + H+ + UMP | cytosol | 2.7.1.213, 2.7.1.48 | JCM6292_RS00480 | -
URIK2: uridine kinase (GTP:Uridine) | GTP + Uridine => GDP + H+ + UMP | cytosol | 2.7.1.48 | JCM6292_RS00480 | -
URIK3: uridine kinase (ITP:Uridine) | ITP(3-) + Uridine => H+ + IDP(3-) + UMP | cytosol | 2.7.1.48 | JCM6292_RS00480 | -
YUMPS: yUMP synthetase | alpha-D-Ribose 5-phosphate + uracil <=> H2O + Pseudouridine 5-phosphate | cytosol | 4.2.1.70 | JCM6292_RS12525 and JCM6292_RS03150 | -